AGORA2 Enterococcus faecalis ATCC 29200: Citric acid cycle
Organism: Enterococcus faecalis ATCC 29200
5 reactions and 7 genes.

1. Citrate Lyase, EC 4.1.3.6
   Citrate -> Acetate + Oxaloacetate  (cytosol)
   Genes: UMK_RS04370 or UMK_RS04365 or UMK_RS04375

2. Malate Dehydrogenase, EC 1.1.1.299, 1.1.1.37
   L-malate + NAD+ <-> H+ + NADH + Oxaloacetate  (cytosol)
   Genes: 525271.4.2328_38.peg

3. ITP oxaloacetate carboxy lyase adding ITP phosphoenolpyruvate forming, irreversible
   ITP(3-) + Oxaloacetate -> CO2 + IDP(3-) + Phosphoenolpyruvate  (cytosol)
   Genes: UMK_RS15270 or WP_002385716.1

4. fumarate reductase, EC 1.3.99.1
   Fumarate + Ubiquinol-8 -> Ubiquinone-8 + Succinate  (cytosol)

5. succinate dehydrogenase, EC 1.3.5.2
   FAD + Succinate <-> FADH2 + Fumarate  (cytosol)
   Genes: UMK_RS14810